A KEGG organism pathway
Organism: Marinomonas pontica (Prokaryotes > Bacteria > other Gammaproteobacteria > Marinomonas)
Genes are placed on KEGG's reference pathway by orthology. The organism may not use every step.
Only part of this genome's gene assignments is listed here. (part 2 of 2)

## Further reactions
  4-Aminobutanoate <=> Succinate semialdehyde. 4-Aminobutanoate + 2-Oxoglutarate <=> Succinate semialdehyde + L-Glutamate (R01648, EC 2.6.1.19). Catalysed by 4-aminobutyrate aminotransferase / (S)-3-amino-2-methylpropionate transaminase / 5-aminovalerate transaminase: MACH16_00620.
  L-Glutamate <=> L-Glutamyl-tRNA(Glu). tRNA(Glu) + L-Glutamate + ATP <=> L-Glutamyl-tRNA(Glu) + Diphosphate + AMP (R05578, EC 6.1.1.17). Catalysed by glutamyl-tRNA synthetase: gltX (MACH16_20530).
  L-Glutamyl-tRNA(Glu) <=> (S)-4-Amino-5-oxopentanoate. L-Glutamyl-tRNA(Glu) + NADPH + H+ <=> (S)-4-Amino-5-oxopentanoate + tRNA(Glu) + NADP+ (R04109, EC 1.2.1.70). Catalysed by glutamyl-tRNA reductase: hemA (MACH16_07010).
  (S)-4-Amino-5-oxopentanoate <=> 5-Aminolevulinate. 5-Aminolevulinate <=> (S)-4-Amino-5-oxopentanoate (R02272, EC 5.4.3.8). Catalysed by glutamate-1-semialdehyde 2,1-aminomutase: hemL (MACH16_09240).
  5-Aminolevulinate <=> Porphobilinogen. 2 5-Aminolevulinate <=> Porphobilinogen + 2 H2O (R00036, EC 4.2.1.24). Catalysed by porphobilinogen synthase: hemB (MACH16_04490).
  Porphobilinogen <=> Hydroxymethylbilane. 4 Porphobilinogen + H2O <=> Hydroxymethylbilane + 4 Ammonia (R00084, EC 2.5.1.61). Catalysed by hydroxymethylbilane synthase: hemC (MACH16_07110).
  Hydroxymethylbilane <=> Uroporphyrinogen III. Hydroxymethylbilane <=> Uroporphyrinogen III + H2O (R03165, EC 4.2.1.75). Catalysed by uroporphyrinogen-III synthase: hemD (MACH16_07100).
  Uroporphyrinogen III <=> Precorrin 2. 2 S-Adenosyl-L-methionine + Uroporphyrinogen III <=> 2 S-Adenosyl-L-homocysteine + Precorrin 2 (R03194, EC 2.1.1.107). Catalysed by uroporphyrin-III C-methyltransferase / precorrin-2 dehydrogenase / sirohydrochlorin ferrochelatase: MACH16_22840; uroporphyrin-III C-methyltransferase: MACH16_07090.
  Precorrin 2 <=> Sirohydrochlorin. Precorrin 2 + NAD+ <=> Sirohydrochlorin + NADH + H+ (R03947, EC 1.3.1.76). Catalysed by uroporphyrin-III C-methyltransferase / precorrin-2 dehydrogenase / sirohydrochlorin ferrochelatase: MACH16_22840.
  Isocitrate <=> Glyoxylate. Isocitrate <=> Succinate + Glyoxylate (R00479, EC 4.1.3.1). Catalysed by isocitrate/methylisocitrate lyase: MACH16_08190.
  3-Phospho-D-glycerate <=> 3-Phosphonooxypyruvate. 3-Phospho-D-glycerate + NAD+ <=> 3-Phosphonooxypyruvate + NADH + H+ (R01513, EC 1.1.1.95). Catalysed by D-3-phosphoglycerate dehydrogenase / 2-oxoglutarate reductase: MACH16_11260, serA (MACH16_30610).
  Glycerone phosphate <=> Methylglyoxal. Glycerone phosphate <=> Methylglyoxal + Orthophosphate (R01016, EC 4.2.3.3). Catalysed by methylglyoxal synthase: mgsA (MACH16_07250).
  D-Ribose 5-phosphate <=> 5-Phospho-alpha-D-ribose 1-diphosphate. ATP + D-Ribose 5-phosphate <=> AMP + 5-Phospho-alpha-D-ribose 1-diphosphate (R01049, EC 2.7.6.1). Catalysed by ribose-phosphate pyrophosphokinase: prs (MACH16_06970), MACH16_08160.
  Glutaconyl-1-CoA <=> Crotonoyl-CoA. Glutaconyl-1-CoA <=> Crotonoyl-CoA + CO2 (R03028, EC 1.3.8.6, 7.2.4.5). Catalysed by carboxybiotin decarboxylase: MACH16_25940.
  L-Serine <=> O-Acetyl-L-serine. L-Serine + Acetyl-CoA <=> O-Acetyl-L-serine + CoA (R00586, EC 2.3.1.30). Catalysed by serine O-acetyltransferase: cysE (MACH16_23820).
  Hydrogen sulfide + O-Acetyl-L-serine <=> Acetate + L-Cysteine. O-Acetyl-L-serine + Hydrogen sulfide <=> L-Cysteine + Acetate (R00897, EC 2.5.1.47). Catalysed by cysteine synthase: cysK (MACH16_17660).
  L-Serine <=> 5,10-Methylenetetrahydromethanopterin. L-Serine + 5,6,7,8-Tetrahydromethanopterin <=> 5,10-Methylenetetrahydromethanopterin + Glycine + H2O (R09099, EC 2.1.2.1). Catalysed by glycine hydroxymethyltransferase: glyA2.
  2-Phospho-D-glycerate <=> 3-Phospho-D-glycerate (R01518, EC 5.4.2.12). Catalysed by 2,3-bisphosphoglycerate-independent phosphoglycerate mutase: gpmI (MACH16_28010).
  alpha-D-Glucose 6-phosphate <=> beta-D-Fructose 6-phosphate (R02740, EC 5.3.1.9). Catalysed by glucose-6-phosphate isomerase: pgi.
  3-Fumarylpyruvate <=> Fumarate + Pyruvate. 3-Fumarylpyruvate + H2O <=> Fumarate + Pyruvate (R01085, EC 3.7.1.20). Catalysed by fumarylpyruvate hydrolase: MACH16_25890.
  Phenol <=> Catechol. Phenol + Oxygen + NADPH + H+ <=> Catechol + NADP+ + H2O (R00815, EC 1.14.13.7). Catalysed by phenol 2-monooxygenase (NADPH): MACH16_22000.
  3,4-Dihydroxybenzoate <=> 4-Carboxy-2-hydroxymuconate semialdehyde. 3,4-Dihydroxybenzoate + Oxygen <=> 4-Carboxy-2-hydroxymuconate semialdehyde (R01632, EC 1.13.11.8). Catalysed by protocatechuate 4,5-dioxygenase, alpha chain: MACH16_03370, ligA_1 (MACH16_05320), MACH16_05430; protocatechuate 4,5-dioxygenase, beta chain: pcaH_1 (MACH16_03380), pcaH_2 (MACH16_05330), pcaH_3 (MACH16_05440).
  4-Hydroxybenzoate <=> 3,4-Dihydroxybenzoate. 4-Hydroxybenzoate + Oxygen + NADPH + H+ <=> 3,4-Dihydroxybenzoate + NADP+ + H2O (R01298, EC 1.14.13.2). Catalysed by p-hydroxybenzoate 3-monooxygenase: pobA (MACH16_28170).
  4-Hydroxybenzoate <=> 4-Hydroxybenzoyl-CoA. 4-Hydroxybenzoyl-CoA + H2O <=> 4-Hydroxybenzoate + CoA (R01301, EC 3.1.2.23). Catalysed by 4-hydroxybenzoyl-CoA thioesterase: MACH16_21690.
  Formaldehyde <=> Formate. Formaldehyde + NAD+ + H2O <=> Formate + NADH + H+ (R00604, EC 1.2.1.46). Catalysed by glutathione-independent formaldehyde dehydrogenase: fdhA (MACH16_21940).
  S-(Hydroxymethyl)glutathione <=> S-Formylglutathione. S-(Hydroxymethyl)glutathione + NAD+ <=> S-Formylglutathione + NADH + H+ (R06983, EC 1.1.1.284). Catalysed by S-(hydroxymethyl)glutathione dehydrogenase / alcohol dehydrogenase: frmA (MACH16_06390).
  S-Formylglutathione <=> Formate. S-Formylglutathione + H2O <=> Formate + Glutathione (R00527, EC 3.1.2.12). Catalysed by S-formylglutathione hydrolase: MACH16_06400.
  3-Cresol <=> 2,3-Dihydroxytoluene. 3-Cresol + Oxygen + NADPH + H+ <=> 2,3-Dihydroxytoluene + NADP+ + H2O (R03566, EC 1.14.13.7). Catalysed by phenol 2-monooxygenase (NADPH): MACH16_22000.
  D-Gluconic acid <=> 6-Phospho-D-gluconate. ATP + D-Gluconic acid <=> ADP + 6-Phospho-D-gluconate (R01737, EC 2.7.1.12). Catalysed by gluconokinase: gntK (MACH16_28270).
  2-Dehydro-3-deoxy-D-gluconate <=> (4S)-4,6-Dihydroxy-2,5-dioxohexanoate. 2-Dehydro-3-deoxy-D-gluconate + NAD+ <=> (4S)-4,6-Dihydroxy-2,5-dioxohexanoate + NADH + H+ (R01542, EC 1.1.1.127). Catalysed by 2-dehydro-3-deoxy-D-gluconate 5-dehydrogenase: MACH16_06000.
  L-Aspartate 4-semialdehyde <=> (2S,4S)-4-Hydroxy-2,3,4,5-tetrahydrodipicolinate. L-Aspartate 4-semialdehyde + Pyruvate <=> (2S,4S)-4-Hydroxy-2,3,4,5-tetrahydrodipicolinate + H2O (R10147, EC 4.3.3.7). Catalysed by 4-hydroxy-tetrahydrodipicolinate synthase: dapA_2 (MACH16_15010), dapA-2 (MACH16_20920).
  2-Hydroxy-5-carboxymethylmuconate semialdehyde <=> 5-Carboxymethyl-2-hydroxymuconate. 2-Hydroxy-5-carboxymethylmuconate semialdehyde + NADP+ + H2O <=> 5-Carboxymethyl-2-hydroxymuconate + NADPH + H+ (R04419, EC 1.1.1.312). Catalysed by 2-hydroxy-4-carboxymuconate semialdehyde hemiacetal dehydrogenase: MACH16_05410.
  3-Hydroxypimeloyl-CoA <=> 3-Oxopimeloyl-CoA. 3-Hydroxypimeloyl-CoA + NAD+ <=> 3-Oxopimeloyl-CoA + NADH + H+ (R05305, EC 1.1.1.35). Catalysed by 3-hydroxyacyl-CoA dehydrogenase / enoyl-CoA hydratase / 3-hydroxybutyryl-CoA epimerase / enoyl-CoA isomerase: fadB.
  3-Oxopimeloyl-CoA <=> Glutaryl-CoA. 3-Oxopimeloyl-CoA + CoA <=> Glutaryl-CoA + Acetyl-CoA (R05586, EC 2.3.1.16). Catalysed by acetyl-CoA acyltransferase: fadA, MACH16_21740.
  Xanthine <=> Urate. Xanthine + NAD+ + H2O <=> Urate + NADH + H+ (R02103, EC 1.17.1.4). Catalysed by xanthine dehydrogenase small subunit: MACH16_19110; xanthine dehydrogenase large subunit: xdhB (MACH16_19100).
  5-Hydroxyisourate <=> 5-Hydroxy-2-oxo-4-ureido-2,5-dihydro-1H-imidazole-5-carboxylate. 5-Hydroxyisourate + H2O <=> 5-Hydroxy-2-oxo-4-ureido-2,5-dihydro-1H-imidazole-5-carboxylate (R06601, EC 3.5.2.17). Catalysed by 5-hydroxyisourate hydrolase: MACH16_19210.
  (S)-Allantoin <=> Allantoate. (S)-Allantoin + H2O <=> Allantoate (R02425, EC 3.5.2.5). Catalysed by allantoinase: MACH16_03110.
  Urea <=> HCO3- + Ammonia. Urea + 2 H2O <=> HCO3- + 2 Ammonia (R13420, EC 3.5.1.5). Catalysed by urease subunit alpha: ureC2 (MACH16_25790); urease subunit beta: ureB (MACH16_25800); urease subunit gamma: ureA (MACH16_25810).
  Ammonia <=> L-Glutamine. ATP + L-Glutamate + Ammonia <=> ADP + Orthophosphate + L-Glutamine (R00253, EC 6.3.1.2). Catalysed by glutamine synthetase: glnA_1 (MACH16_00170), MACH16_00210, glnA_2 (MACH16_27880).
  Allantoate <=> (S)-Ureidoglycine. Allantoate + H2O <=> (S)-Ureidoglycine + Ammonia + CO2 (R02423, EC 3.5.3.9). Catalysed by allantoate deiminase: MACH16_03090.
  Urate <=> 5-Hydroxyisourate. Urate + NADH + H+ + Oxygen <=> 5-Hydroxyisourate + NAD+ + H2O (R09514, EC 1.14.13.113). Catalysed by FAD-dependent urate hydroxylase: MACH16_19220.
  Acrylic acid <=> Acrylamide. Acrylic acid + Ammonia <=> Acrylamide + H2O (R05551, EC 3.5.1.4). Catalysed by amidase: MACH16_03050.
  3'-Phosphoadenylyl sulfate <=> Adenylyl sulfate. 3'-Phosphoadenylyl sulfate + H2O <=> Adenylyl sulfate + Orthophosphate (R00508, EC 3.1.3.7). Catalysed by 3'(2'), 5'-bisphosphate nucleotidase: cysQ (MACH16_00530).
  O-Succinyl-L-homoserine + Hydrogen sulfide <=> L-Homocysteine + Succinate (R01288, EC 2.5.1.-). Catalysed by O-succinylhomoserine sulfhydrylase: metZ (MACH16_14150).
  Hydrogen sulfide <=> Polysulfide. n Hydrogen sulfide + n Quinone <=> Polysulfide + n Hydroquinone (R10152, EC 1.8.5.4). Catalysed by sulfide:quinone oxidoreductase: MACH16_06450.
  Thiosulfate <=> Sulfite. Thiosulfate + Cyanide ion <=> Sulfite + Thiocyanate (R01931, EC 2.8.1.1). Catalysed by thiosulfate/3-mercaptopyruvate sulfurtransferase: MACH16_24370; thiosulfate sulfurtransferase: MACH16_25150.
  Parapyruvate <=> Pyruvate. Parapyruvate <=> 2 Pyruvate (R00008, EC 4.1.3.17). Catalysed by 4-hydroxy-4-methyl-2-oxoglutarate aldolase: MACH16_05290.
  D-Glucose 1-phosphate <=> UDP-glucose. UTP + D-Glucose 1-phosphate <=> Diphosphate + UDP-glucose (R00289, EC 2.7.7.9). Catalysed by UTP--glucose-1-phosphate uridylyltransferase: MACH16_24700.
  UDP-glucose <=> UDP-glucuronate. UDP-glucose + H2O + 2 NAD+ <=> UDP-glucuronate + 2 NADH + 2 H+ (R00286, EC 1.1.1.22). Catalysed by UDPglucose 6-dehydrogenase: MACH16_24350, MACH16_27440.
  4-Carboxy-4-hydroxy-2-oxoadipate <=> Pyruvate + Oxaloacetate. 4-Carboxy-4-hydroxy-2-oxoadipate <=> Oxaloacetate + Pyruvate (R00350, EC 4.1.3.17). Catalysed by 4-hydroxy-4-methyl-2-oxoglutarate aldolase: MACH16_05290.
  O-Phospho-L-serine <=> L-Serine. O-Phospho-L-serine + H2O <=> L-Serine + Orthophosphate (R00582, EC 3.1.3.3). Catalysed by phosphoserine phosphatase: MACH16_09050.
  (R)-Lactate <=> Pyruvate. (R)-Lactate + NAD+ <=> Pyruvate + NADH + H+ (R00704, EC 1.1.1.28). Catalysed by D-lactate dehydrogenase (quinone): dld (MACH16_19460); D-lactate dehydrogenase: MACH16_21830.
  Ethanol <=> Acetaldehyde. Ethanol + NADP+ <=> Acetaldehyde + NADPH + H+ (R00746, EC 1.1.1.2). Catalysed by alcohol dehydrogenase (NADP+): MACH16_32190.
  Ethanol <=> Acetaldehyde. Ethanol + NAD+ <=> Acetaldehyde + NADH + H+ (R00754, EC 1.1.1.1). Catalysed by S-(hydroxymethyl)glutathione dehydrogenase / alcohol dehydrogenase: frmA; alcohol dehydrogenase, propanol-preferring: MACH16_16280.
  D-Fructose 1-phosphate <=> Glycerone phosphate. D-Fructose 1-phosphate <=> Glycerone phosphate + D-Glyceraldehyde (R02568, EC 4.1.2.13). Catalysed by fructose-bisphosphate aldolase, class II: fba.
  D-Glucose 1-phosphate <=> alpha-D-Glucose. D-Glucose 1-phosphate + H2O <=> alpha-D-Glucose + Orthophosphate (R00947, EC 3.1.3.10). Catalysed by glucose-1-phosphatase: MACH16_21590.
  alpha-D-Glucose <=> beta-D-Glucose (R01602, EC 5.1.3.3). Catalysed by aldose 1-epimerase: MACH16_18080.
  beta-D-Glucose <=> beta-D-Glucose 6-phosphate. ATP + beta-D-Glucose <=> ADP + beta-D-Glucose 6-phosphate (R01600, EC 2.7.1.2). Catalysed by glucokinase: glk (MACH16_25260).
  alpha-D-Glucose <=> alpha-D-Glucose 6-phosphate. ATP + alpha-D-Glucose <=> ADP + alpha-D-Glucose 6-phosphate (R01786, EC 2.7.1.2). Catalysed by glucokinase: glk.
  D-Glucose 1-phosphate <=> alpha-D-Glucose 6-phosphate (R00959, EC 5.4.2.2). Catalysed by phosphoglucomutase: pgm (MACH16_15170).
  Butanoyl-CoA <=> Crotonoyl-CoA. Butanoyl-CoA + NAD+ <=> Crotonoyl-CoA + NADH + H+ (R01171, EC 1.3.1.44). Catalysed by enoyl-[acyl-carrier protein] reductase / trans-2-enoyl-CoA reductase (NAD+): fabV1 (MACH16_20390).
  myo-Inositol <=> 2,4,6/3,5-Pentahydroxycyclohexanone. myo-Inositol + NAD+ <=> 2,4,6/3,5-Pentahydroxycyclohexanone + NADH + H+ (R01183, EC 1.1.1.18). Catalysed by myo-inositol 2-dehydrogenase / D-chiro-inositol 1-dehydrogenase: MACH16_11340, iolG (MACH16_29300).
  2,4,6/3,5-Pentahydroxycyclohexanone <=> 3D-3,5/4-Trihydroxycyclohexane-1,2-dione. 2,4,6/3,5-Pentahydroxycyclohexanone <=> 3D-3,5/4-Trihydroxycyclohexane-1,2-dione + H2O (R02782, EC 4.2.1.44). Catalysed by inosose dehydratase: iolE (MACH16_29330).
  3D-3,5/4-Trihydroxycyclohexane-1,2-dione <=> 5-Deoxy-D-glucuronate. 3D-3,5/4-Trihydroxycyclohexane-1,2-dione + H2O <=> 5-Deoxy-D-glucuronate (R08603, EC 3.7.1.22). Catalysed by 3D-(3,5/4)-trihydroxycyclohexane-1,2-dione acylhydrolase (decyclizing): MACH16_29320.
  5-Deoxy-D-glucuronate <=> 2-Deoxy-5-keto-D-gluconic acid (R08503, EC 5.3.1.30). Catalysed by 5-deoxy-glucuronate isomerase: iolB (MACH16_11330).
  2-Deoxy-5-keto-D-gluconic acid <=> 2-Deoxy-5-keto-D-gluconic acid 6-phosphate. 2-Deoxy-5-keto-D-gluconic acid + ATP <=> 2-Deoxy-5-keto-D-gluconic acid 6-phosphate + ADP (R05661, EC 2.7.1.92). Catalysed by 5-dehydro-2-deoxygluconokinase: MACH16_29310.
  Pyridoxamine <=> Pyridoxal. Pyridoxamine + H2O + Oxygen <=> Pyridoxal + Ammonia + Hydrogen peroxide (R01710, EC 1.4.3.5). Catalysed by pyridoxamine 5'-phosphate oxidase: pdxH (MACH16_21450).
  Pyridoxine <=> Pyridoxal. Pyridoxine + Oxygen <=> Pyridoxal + Hydrogen peroxide (R01711, EC 1.4.3.5). Catalysed by pyridoxamine 5'-phosphate oxidase: pdxH.
  L-Homoserine <=> O-Phospho-L-homoserine. ATP + L-Homoserine <=> ADP + O-Phospho-L-homoserine (R01771, EC 2.7.1.39). Catalysed by homoserine kinase type II: thrB (MACH16_02030).
  O-Phospho-L-homoserine <=> L-Threonine. O-Phospho-L-homoserine + H2O <=> L-Threonine + Orthophosphate (R01466, EC 4.2.3.1). Catalysed by threonine synthase: thrC (MACH16_26350).
  L-Threonine <=> Glycine. L-Threonine <=> Glycine + Acetaldehyde (R00751, EC 4.1.2.48). Catalysed by threonine aldolase: MACH16_12730.
  L-Homoserine <=> L-Aspartate 4-semialdehyde. L-Homoserine + NAD+ <=> L-Aspartate 4-semialdehyde + NADH + H+ (R01773, EC 1.1.1.3). Catalysed by homoserine dehydrogenase: hom (MACH16_26360).
  L-Homoserine <=> L-Aspartate 4-semialdehyde. L-Homoserine + NADP+ <=> L-Aspartate 4-semialdehyde + NADPH + H+ (R01775, EC 1.1.1.3). Catalysed by homoserine dehydrogenase: hom.
  L-Homoserine <=> O-Succinyl-L-homoserine. Succinyl-CoA + L-Homoserine <=> CoA + O-Succinyl-L-homoserine (R01777, EC 2.3.1.46). Catalysed by homoserine O-acetyltransferase/O-succinyltransferase: metX (MACH16_30840).
  L-Rhamnose <=> L-Rhamnulose (R02437, EC 5.3.1.14). Catalysed by L-rhamnose isomerase / sugar isomerase: MACH16_06080.
  N-Succinyl-LL-2,6-diaminoheptanedioate <=> LL-2,6-Diaminoheptanedioate. N-Succinyl-LL-2,6-diaminoheptanedioate + H2O <=> Succinate + LL-2,6-Diaminoheptanedioate (R02734, EC 3.5.1.18). Catalysed by succinyl-diaminopimelate desuccinylase: dapE (MACH16_08600).
  LL-2,6-Diaminoheptanedioate <=> meso-2,6-Diaminoheptanedioate (R02735, EC 5.1.1.7). Catalysed by diaminopimelate epimerase: dapF (MACH16_07150).
  meso-2,6-Diaminoheptanedioate <=> L-Lysine. meso-2,6-Diaminoheptanedioate <=> L-Lysine + CO2 (R00451, EC 4.1.1.20). Catalysed by diaminopimelate decarboxylase: lysA (MACH16_07140).
  Vanillate <=> 3,4-Dihydroxybenzoate. Vanillate + Oxygen + NADH + H+ <=> 3,4-Dihydroxybenzoate + NAD+ + H2O + Formaldehyde (R05274, EC 1.14.13.82). Catalysed by vanillate monooxygenase: vanA (MACH16_08910).
  7-Methyl-3-oxo-6-octenoyl-CoA <=> 5-Methylhex-4-enoyl-CoA + Acetyl-CoA. 7-Methyl-3-oxo-6-octenoyl-CoA + CoA <=> 5-Methylhex-4-enoyl-CoA + Acetyl-CoA (R08091, EC 2.3.1.16). Catalysed by acetyl-CoA acyltransferase: fadA, MACH16_21740.
  (2E)-5-Methylhexa-2,4-dienoyl-CoA <=> 3-Hydroxy-5-methylhex-4-enoyl-CoA. (2E)-5-Methylhexa-2,4-dienoyl-CoA + H2O <=> 3-Hydroxy-5-methylhex-4-enoyl-CoA (R08093, EC 4.2.1.17). Catalysed by 3-hydroxyacyl-CoA dehydrogenase / enoyl-CoA hydratase / 3-hydroxybutyryl-CoA epimerase / enoyl-CoA isomerase: fadB.
  3-Hydroxy-5-methylhex-4-enoyl-CoA <=> 5-Methyl-3-oxo-4-hexenoyl-CoA. 3-Hydroxy-5-methylhex-4-enoyl-CoA + NAD+ <=> 5-Methyl-3-oxo-4-hexenoyl-CoA + NADH + H+ (R08094, EC 1.1.1.35). Catalysed by 3-hydroxyacyl-CoA dehydrogenase / enoyl-CoA hydratase / 3-hydroxybutyryl-CoA epimerase / enoyl-CoA isomerase: fadB.
  5-Methyl-3-oxo-4-hexenoyl-CoA <=> 3-Methylcrotonyl-CoA. 5-Methyl-3-oxo-4-hexenoyl-CoA + CoA <=> 3-Methylcrotonyl-CoA + Acetyl-CoA (R08095, EC 2.3.1.16). Catalysed by acetyl-CoA acyltransferase: fadA, MACH16_21740.
  O-Phospho-L-serine <=> 3-Phosphonooxypyruvate. O-Phospho-L-serine + 2-Oxoglutarate <=> 3-Phosphonooxypyruvate + L-Glutamate (R04173, EC 2.6.1.52). Catalysed by phosphoserine aminotransferase: serC (MACH16_20330).
  2,3,4,5-Tetrahydrodipicolinate <=> (2S,4S)-4-Hydroxy-2,3,4,5-tetrahydrodipicolinate. 2,3,4,5-Tetrahydrodipicolinate + NAD+ + H2O <=> (2S,4S)-4-Hydroxy-2,3,4,5-tetrahydrodipicolinate + NADH + H+ (R04198, EC 1.17.1.8). Catalysed by 4-hydroxy-tetrahydrodipicolinate reductase: dapB (MACH16_07970).
  2,3,4,5-Tetrahydrodipicolinate <=> (2S,4S)-4-Hydroxy-2,3,4,5-tetrahydrodipicolinate. 2,3,4,5-Tetrahydrodipicolinate + NADP+ + H2O <=> (2S,4S)-4-Hydroxy-2,3,4,5-tetrahydrodipicolinate + NADPH + H+ (R04199, EC 1.17.1.8). Catalysed by 4-hydroxy-tetrahydrodipicolinate reductase: dapB.
  Protoanemonin <=> cis-Acetylacrylate. Protoanemonin + H2O <=> cis-Acetylacrylate (R05510, EC 3.1.1.45). Catalysed by carboxymethylenebutenolidase: MACH16_17550, yghX (MACH16_23270).
  2-Hydroxy-2-hydropyrone-4,6-dicarboxylate <=> 2-Pyrone-4,6-dicarboxylate. 2-Hydroxy-2-hydropyrone-4,6-dicarboxylate + NAD+ <=> 2-Pyrone-4,6-dicarboxylate + NADH + H+ (R04278, EC 1.1.1.312). Catalysed by 2-hydroxy-4-carboxymuconate semialdehyde hemiacetal dehydrogenase: MACH16_05410.
  2-Pyrone-4,6-dicarboxylate <=> (1E)-4-Oxobut-1-ene-1,2,4-tricarboxylate. 2-Pyrone-4,6-dicarboxylate + H2O <=> (1E)-4-Oxobut-1-ene-1,2,4-tricarboxylate (R04277, EC 3.1.1.57). Catalysed by 2-pyrone-4,6-dicarboxylate lactonase: MACH16_05310.
  2-Hydroxy-2-hydropyrone-4,6-dicarboxylate <=> 2-Pyrone-4,6-dicarboxylate. 2-Hydroxy-2-hydropyrone-4,6-dicarboxylate + NADP+ <=> 2-Pyrone-4,6-dicarboxylate + NADPH + H+ (R04279, EC 1.1.1.312). Catalysed by 2-hydroxy-4-carboxymuconate semialdehyde hemiacetal dehydrogenase: MACH16_05410.
  2,3,4,5-Tetrahydrodipicolinate <=> N-Succinyl-2-L-amino-6-oxoheptanedioate. Succinyl-CoA + 2,3,4,5-Tetrahydrodipicolinate + H2O <=> CoA + N-Succinyl-2-L-amino-6-oxoheptanedioate (R04365, EC 2.3.1.117). Catalysed by 2,3,4,5-tetrahydropyridine-2,6-dicarboxylate N-succinyltransferase: dapD (MACH16_08630).
  N-Succinyl-LL-2,6-diaminoheptanedioate <=> N-Succinyl-2-L-amino-6-oxoheptanedioate. N-Succinyl-LL-2,6-diaminoheptanedioate + 2-Oxoglutarate <=> N-Succinyl-2-L-amino-6-oxoheptanedioate + L-Glutamate (R04475, EC 2.6.1.17). Catalysed by N-succinyldiaminopimelate aminotransferase: MACH16_08640.
  4-Carboxy-4-hydroxy-2-oxoadipate <=> (1E,3E)-4-Hydroxybuta-1,3-diene-1,2,4-tricarboxylate. 4-Carboxy-4-hydroxy-2-oxoadipate <=> (1E)-4-Oxobut-1-ene-1,2,4-tricarboxylate + H2O (R04478, EC 4.2.1.83). Catalysed by 4-oxalmesaconate hydratase: fldW (MACH16_05280).
  (1E,3E)-4-Hydroxybuta-1,3-diene-1,2,4-tricarboxylate <=> (1E)-4-Oxobut-1-ene-1,2,4-tricarboxylate. (1E)-4-Oxobut-1-ene-1,2,4-tricarboxylate <=> (1E,3E)-4-Hydroxybuta-1,3-diene-1,2,4-tricarboxylate (R07839, EC 5.3.2.8). Catalysed by 4-oxalomesaconate tautomerase: fldA (MACH16_05300).
  cis-4-Carboxymethylenebut-2-en-4-olide <=> 2-Maleylacetate. cis-4-Carboxymethylenebut-2-en-4-olide + H2O <=> 2-Maleylacetate (R03893, EC 3.1.1.45). Catalysed by carboxymethylenebutenolidase: MACH16_17550, yghX.
  trans-3-Chloro-2-propene-1-ol <=> trans-3-Chloroallyl aldehyde. trans-3-Chloro-2-propene-1-ol + NAD+ <=> trans-3-Chloroallyl aldehyde + NADH + H+ (R05233, EC 1.1.1.1). Catalysed by S-(hydroxymethyl)glutathione dehydrogenase / alcohol dehydrogenase: frmA; alcohol dehydrogenase, propanol-preferring: MACH16_16280.
  cis-3-Chloro-2-propene-1-ol <=> cis-3-Chloroallyl aldehyde. cis-3-Chloro-2-propene-1-ol + NAD+ <=> cis-3-Chloroallyl aldehyde + NADH + H+ (R05234, EC 1.1.1.1). Catalysed by S-(hydroxymethyl)glutathione dehydrogenase / alcohol dehydrogenase: frmA; alcohol dehydrogenase, propanol-preferring: MACH16_16280.
  Benzoylacetyl-CoA <=> Benzoyl-CoA. Benzoylacetyl-CoA + CoA <=> Benzoyl-CoA + Acetyl-CoA (R05506, EC 2.3.1.16). Catalysed by acetyl-CoA acyltransferase: fadA, MACH16_21740.
  Lactoyl-CoA <=> (S)-Lactate. Lactoyl-CoA + Acetate <=> (S)-Lactate + Acetyl-CoA (R05508, EC 2.8.3.1). Catalysed by propionate CoA-transferase: MACH16_21750.
  cis-2-Chloro-4-carboxymethylenebut-2-en-1,4-olide <=> 2-Chloromaleylacetate. cis-2-Chloro-4-carboxymethylenebut-2-en-1,4-olide + H2O <=> 2-Chloromaleylacetate (R05511, EC 3.1.1.45). Catalysed by carboxymethylenebutenolidase: MACH16_17550, yghX.
  trans-4-Carboxymethylenebut-2-en-4-olide <=> 2-Maleylacetate. trans-4-Carboxymethylenebut-2-en-4-olide + H2O <=> 2-Maleylacetate (R06838, EC 3.1.1.45). Catalysed by carboxymethylenebutenolidase: MACH16_17550, yghX.
  Ferulate <=> Feruloyl-CoA. Ferulate + CoA + ATP <=> Feruloyl-CoA + Products of ATP breakdown (R05744, EC 6.2.1.34). Catalysed by trans-feruloyl-CoA synthase: MACH16_21700.
  2,5-Dichloro-carboxymethylenebut-2-en-4-olide <=> 2,5-Dichloro-4-oxohex-2-enedioate. 2,5-Dichloro-carboxymethylenebut-2-en-4-olide + H2O <=> 2,5-Dichloro-4-oxohex-2-enedioate (R06835, EC 3.1.1.45). Catalysed by carboxymethylenebutenolidase: MACH16_17550, yghX.
  1-Hydroxymethylnaphthalene <=> 1-Naphthaldehyde. 1-Hydroxymethylnaphthalene + NAD+ <=> 1-Naphthaldehyde + NADH + H+ (R06917, EC 1.1.1.1). Catalysed by S-(hydroxymethyl)glutathione dehydrogenase / alcohol dehydrogenase: frmA; alcohol dehydrogenase, propanol-preferring: MACH16_16280.
  (2-Naphthyl)methanol <=> 2-Naphthaldehyde. (2-Naphthyl)methanol + NAD+ <=> 2-Naphthaldehyde + NADH + H+ (R06927, EC 1.1.1.1). Catalysed by S-(hydroxymethyl)glutathione dehydrogenase / alcohol dehydrogenase: frmA; alcohol dehydrogenase, propanol-preferring: MACH16_16280.
  2-Phenylacetamide <=> Phenylacetic acid. 2-Phenylacetamide + H2O <=> Phenylacetic acid + Ammonia (R02540, EC 3.5.1.4). Catalysed by amidase: MACH16_03050.
  Benzamide <=> Benzoate. Benzamide + H2O <=> Benzoate + Ammonia (R05590, EC 3.5.1.4). Catalysed by amidase: MACH16_03050.
  5-Fluoromuconolactone <=> 2-Maleylacetate. 5-Fluoromuconolactone + H2O <=> 2-Maleylacetate + Hydrofluoric acid (R08120, EC 3.1.1.45). Catalysed by carboxymethylenebutenolidase: MACH16_17550, yghX.
  4-Fluoromuconolactone <=> 2-Maleylacetate. 4-Fluoromuconolactone + H2O <=> 2-Maleylacetate + Hydrofluoric acid (R08121, EC 3.1.1.45). Catalysed by carboxymethylenebutenolidase: MACH16_17550, yghX.
  2,3,5-Trichlorodienelactone <=> 2,3,5-Trichloromaleylacetate. 2,3,5-Trichlorodienelactone + H2O <=> 2,3,5-Trichloromaleylacetate (R09136, EC 3.1.1.45). Catalysed by carboxymethylenebutenolidase: MACH16_17550, yghX.
  3-Chloro-2-methyldienelactone <=> 3-Chloro-2-methylmaleylacetate. 3-Chloro-2-methyldienelactone + H2O <=> 3-Chloro-2-methylmaleylacetate (R09220, EC 3.1.1.45). Catalysed by carboxymethylenebutenolidase: MACH16_17550, yghX.
  2-Chloro-5-methyl-cis-dienelactone <=> 2-Chloro-5-methylmaleylacetate. 2-Chloro-5-methyl-cis-dienelactone + H2O <=> 2-Chloro-5-methylmaleylacetate (R09222, EC 3.1.1.45). Catalysed by carboxymethylenebutenolidase: MACH16_17550, yghX.
  3-O-Methylgallate <=> 2-Pyrone-4,6-dicarboxylate. 3-O-Methylgallate + Oxygen <=> 2-Pyrone-4,6-dicarboxylate + Methanol (R04280, EC 1.13.11.8). Catalysed by protocatechuate 4,5-dioxygenase, alpha chain: MACH16_03370, ligA_1, MACH16_05430; protocatechuate 4,5-dioxygenase, beta chain: pcaH_1, pcaH_2, pcaH_3.
  Gallate <=> (1E)-4-Oxobut-1-ene-1,2,4-tricarboxylate. Gallate + Oxygen <=> (1E)-4-Oxobut-1-ene-1,2,4-tricarboxylate (R09565, EC 1.13.11.57, 1.13.11.8). Catalysed by gallate dioxygenase: MACH16_19660; protocatechuate 4,5-dioxygenase, alpha chain: MACH16_03370, ligA_1, MACH16_05430; protocatechuate 4,5-dioxygenase, beta chain: pcaH_1, pcaH_2, pcaH_3.
  3-O-Methylgallate <=> 4-Carboxy-2-hydroxy-6-methoxy-6-oxohexa-2,4-dienoate. 3-O-Methylgallate + Oxygen <=> 4-Carboxy-2-hydroxy-6-methoxy-6-oxohexa-2,4-dienoate (R09272, EC 1.13.11.8). Catalysed by protocatechuate 4,5-dioxygenase, alpha chain: MACH16_03370, ligA_1, MACH16_05430; protocatechuate 4,5-dioxygenase, beta chain: pcaH_1, pcaH_2, pcaH_3.
  1D-chiro-Inositol <=> 1-Keto-D-chiro-inositol. 1D-chiro-Inositol + NAD+ <=> 1-Keto-D-chiro-inositol + NADH + H+ (R09951, EC 1.1.1.369). Catalysed by myo-inositol 2-dehydrogenase / D-chiro-inositol 1-dehydrogenase: MACH16_11340, iolG.
  1-Keto-D-chiro-inositol <=> 2,4,6/3,5-Pentahydroxycyclohexanone (R09952, EC 5.3.99.11). Catalysed by 2-keto-myo-inositol isomerase: MACH16_29280.
  Oxamate <=> Ammonia + Oxalate. Oxamate + H2O <=> Oxalate + Ammonia (R11617, EC 3.5.1.126). Catalysed by oxamate amidohydrolase: MACH16_03060.
  3,24-Dioxocholest-4-en-26-oyl-CoA <=> 3-Oxochol-4-en-24-oyl-CoA. 3,24-Dioxocholest-4-en-26-oyl-CoA + CoA <=> 3-Oxochol-4-en-24-oyl-CoA + Propanoyl-CoA (R13467, EC 2.3.1.16). Catalysed by acetyl-CoA acyltransferase: fadA, MACH16_21740.
  3,22-Dioxochol-4-en-24-oyl-CoA <=> 3-Oxopregnene-20-carboxyl-CoA. 3,22-Dioxochol-4-en-24-oyl-CoA + CoA <=> 3-Oxopregnene-20-carboxyl-CoA + Acetyl-CoA (R13471, EC 2.3.1.16). Catalysed by acetyl-CoA acyltransferase: fadA, MACH16_21740.
  3-[(3aS,4S,5R,7aS)-5-Hydroxy-7a-methyl-1-oxooctahydro-1H-inden-4-yl]-3-oxopropanoyl-CoA <=> (3aS,4S,5R,7aS)-5-Hydroxy-7a-methyl-1-oxooctahydro-1H-indene-4-carboxyl-CoA + Acetyl-CoA. 3-[(3aS,4S,5R,7aS)-5-Hydroxy-7a-methyl-1-oxooctahydro-1H-inden-4-yl]-3-oxopropanoyl-CoA + CoA <=> (3aS,4S,5R,7aS)-5-Hydroxy-7a-methyl-1-oxooctahydro-1H-indene-4-carboxyl-CoA + Acetyl-CoA (R13479, EC 2.3.1.16). Catalysed by acetyl-CoA acyltransferase: fadA, MACH16_21740.
  9-Carboxy-6-methyl-3,7-dioxononanoyl-CoA <=> 7-Carboxy-4-methyl-5-oxoheptanoyl-CoA. 9-Carboxy-6-methyl-3,7-dioxononanoyl-CoA + CoA <=> 7-Carboxy-4-methyl-5-oxoheptanoyl-CoA + Acetyl-CoA (R13483, EC 2.3.1.16). Catalysed by acetyl-CoA acyltransferase: fadA, MACH16_21740.

The pathway described above: Microbial metabolism in diverse environments - Marinomonas pontica
KEGG pathway mpon01120

## Modules complete in this genome
  Ectoine biosynthesis, aspartate => ectoine (M00033)
  Pentose phosphate pathway, non-oxidative phase, fructose-6P => ribose-5P (M00007)
  Phosphate acetyltransferase-acetate kinase pathway, acetyl-CoA => acetate (M00579)
  Methylcitrate cycle (M00982)
